One subsystem of Results_151012_ethanol_0.25_iMM904_NADcorrected_1127_FTHFLm_g_m_n_c (tlawrence3/Tasmanian-Devil), a genome-scale metabolic model of Saccharomyces cerevisiae S288C: 9 reactions and 9 genes.
The model file names no subsystems; reactions are grouped by the subsystem or pathway that their identifiers have in BiGG, VMH, KEGG or MetaCyc, so a group may be only a fragment of its pathway.

1. S adenosyl L methionine3 hexaprenyl 4 5 dihydroxylate O methyltransferase  mitochondrial, EC 2.1.1.114
   3 Hexaprenyl 4 5 dihydroxybenzoate + S Adenosyl L methionine → 3 Hexaprenyl 4 hydroxy 5 methoxybenzoate + S Adenosyl L homocysteine  (mitochondrion)
   Genes: COQ3 [YOL096C] and COQ4 [YDR204W] and COQ5 [YML110C] and COQ6 [YGR255C] and CAT5 [YOR125C] and COQ8 [YGL119W] and COQ9 [YLR201C]

2. 3 Hexaprenyl 4 hydroxy 5 methoxybenzoate decarboxylase  mitochondrial, EC 4.1.1
   3 Hexaprenyl 4 hydroxy 5 methoxybenzoate → 2 Hexaprenyl 6 methoxyphenol + CO2  (mitochondrion)

3. 2 Hexaprenyl 6 methoxyphenol monooxygenase  mitochondrial
   2 Hexaprenyl 6 methoxyphenol → 2 Hexaprenyl 6 methoxy 1 4 benzoquinone  (mitochondrion)
   Genes: COQ3 [YOL096C] and COQ4 [YDR204W] and COQ5 [YML110C] and COQ6 [YGR255C] and CAT5 [YOR125C] and COQ8 [YGL119W] and COQ9 [YLR201C]

4. 2 hexaprenyl 6 methoxy 1 4 benzoquinone methyltransferase  mitochondrial
   2 Hexaprenyl 6 methoxy 1 4 benzoquinone + S Adenosyl L methionine → 2 hexaprenyl 3 methyl 6 methoxy 1 4 benzoquinone + S Adenosyl L homocysteine  (mitochondrion)
   Genes: COQ3 [YOL096C] and COQ4 [YDR204W] and COQ5 [YML110C] and COQ6 [YGR255C] and CAT5 [YOR125C] and COQ8 [YGL119W] and COQ9 [YLR201C]

5. 2 hexaprenyl 3 methyl 6 methoxy 1 4 benzoquinone monooxygenase  mitochondrial
   2 hexaprenyl 3 methyl 6 methoxy 1 4 benzoquinone → 2 hexaprenyl 3 methyl 5 hydroxy 6 methoxy 1 4 benzoquinone  (mitochondrion)
   Genes: COQ3 [YOL096C] and COQ4 [YDR204W] and COQ5 [YML110C] and COQ6 [YGR255C] and CAT5 [YOR125C] and COQ8 [YGL119W] and COQ9 [YLR201C]

6. 2 hexaprenyl 3 methyl 5 hydroxy 6 methoxy 1 4 benzoquinone methyltransferase  mitochondrial
   2 hexaprenyl 3 methyl 5 hydroxy 6 methoxy 1 4 benzoquinone + S Adenosyl L methionine → S Adenosyl L homocysteine + Ubiquinone_6  (mitochondrion)
   Genes: COQ3 [YOL096C] and COQ4 [YDR204W] and COQ5 [YML110C] and COQ6 [YGR255C] and CAT5 [YOR125C] and COQ8 [YGL119W] and COQ9 [YLR201C]

7. 3 Hexaprenyl 4 5 dihydroxybenzoate hydroxylase  mitochondrial
   3 Hexaprenyl 4 hydroxybenzoate → 3 Hexaprenyl 4 5 dihydroxybenzoate  (cytosol)

8. Trans pentaprenyltranstransferase  mitochondrial, EC 2.5.1.-
   Isopentenyl_diphosphate + all trans Pentaprenyl diphosphate → all trans Hexaprenyl diphosphate  (mitochondrion)
   Genes: COQ1 [YBR003W]

9. Hydroxybenzoate octaprenyltransferase  mitochondrial, EC 2.5.1.39
   4_Hydroxybenzoate + all trans Hexaprenyl diphosphate → 3 Hexaprenyl 4 hydroxybenzoate  (mitochondrion)
   Genes: COQ2 [YNR041C]

Subsystem: Quinone Biosynthesis